L-ornithine degradation II (Stickland reaction) in an organism or community that the file does not name
Subsystem of R_bromii_L263 (cumbof/muODE), a genome-scale metabolic model of an organism or community that the file does not name. It holds 6 reactions and 4 genes.

reaction | equation | compartment | EC | gene rule | PMID
glutamine racemase | L-Glutamine <=> D-Glutamine | cytosol | 5.1.1.10, 5.1.1.1 | NZ_DS480326_1_28 or NZ_DS480326_1_29 or NZ_DS480329_1_19 | -
serine racemase | L-Serine <=> D-Serine | cytosol | 5.1.1.10, 5.1.1.1 | NZ_DS480326_1_28 or NZ_DS480326_1_29 or NZ_DS480329_1_19 | -
ornithine racemase | Ornithine <=> D-Ornithine | cytosol | 5.1.1.10, 5.1.1.1 | NZ_DS480326_1_28 or NZ_DS480326_1_29 or NZ_DS480329_1_19 | -
2-Amino-3-mercaptopropionic acid racemase | L-Cysteine <=> D-Cysteine | cytosol | 5.1.1.10, 5.1.1.1 | NZ_DS480326_1_28 or NZ_DS480326_1_29 or NZ_DS480329_1_19 | -
Carbamoyl-phosphate:L-ornithine carbamoyltransferase | Carbamoylphosphate + Ornithine => Phosphate + H+ + Citrulline | cytosol | 2.1.3.3 | NZ_DS480312_1_470 | -
amino-acid racemase | L-Amino acid <=> D-Amino acid | cytosol | 5.1.1.10, 5.1.1.1 | NZ_DS480326_1_28 or NZ_DS480326_1_29 or NZ_DS480329_1_19 | -